One subsystem of 272563.120 (emmamglass/PATHGENN), a genome-scale metabolic model of Clostridioides difficile 630: 3 reactions and 4 genes.
The model file names no subsystems; reactions are grouped by the subsystem or pathway that their identifiers have in BiGG, VMH, KEGG or MetaCyc, so a group may be only a fragment of its pathway.
Identifiers like cdf:CD630_22060 are KEGG genes, often of other species, which seem to stand in for this genome's matching genes.

1. Perillyl-alcohol:NAD+ oxidoreductase, EC 1.1.1.144
   Perillyl alcohol + NAD <-> Perillaldehyde + NADH + H+  (cytosol)
   Genes: ag:AAC25032

2. Aldehyde:NAD+ oxidoreductase, EC 1.2.1.3
   Perillaldehyde + H2O + NAD <-> Perillic acid + NADH + 2 H+  (cytosol)
   Genes: cdf:CD630_22060

3. 4-isopropenyl-7-methyloxepan-2-one lactonohydrolase, EC 3.1.1.83
   (4S,7R)-4-Isopropenyl-7-methyl-2-oxo-oxepanone + H2O -> (3S)-6-Hydroxy-3-isopropenyl-heptanoate + H+  (cytosol)
   Genes: lmoi:VV02_16325 or kphy:AOZ06_24390

Subsystem: Limonene and pinene degradation